A KEGG organism pathway
Organism: Roseiflexus castenholzii (Prokaryotes > Bacteria > Chloroflexota > Roseiflexus) (part 7 of 8)
Derived from the reference map by orthology, which does not show that the pathway is active here.

[Further reactions]
  Protochlorophyllide <=> Chlorophyllide. Chlorophyllide + Oxidized ferredoxin + 2 ADP + 2 Orthophosphate <=> Protochlorophyllide + Reduced ferredoxin + 2 ATP + 2 H2O (R06282, EC 1.3.7.7). Catalysed by light-independent protochlorophyllide reductase subunit L: Rcas_1538; light-independent protochlorophyllide reductase subunit N: Rcas_1536; light-independent protochlorophyllide reductase subunit B: Rcas_1537.
  Heme <=> Heme O. Heme + H2O + trans,trans-Farnesyl diphosphate <=> Heme O + Diphosphate (R07411, EC 2.5.1.141). Catalysed by heme o synthase: Rcas_4304.
  Heme O <=> Heme A. Heme O + H2O + 2 Acceptor <=> Heme A + 2 Reduced acceptor (R07412, EC 1.17.99.9). Catalysed by heme a synthase: Rcas_1459.
  Hydroxyproline <=> L-1-Pyrroline-3-hydroxy-5-carboxylate. Hydroxyproline + NAD+ <=> L-1-Pyrroline-3-hydroxy-5-carboxylate + NADH + H+ (R03291, EC 1.5.1.2). Catalysed by pyrroline-5-carboxylate reductase: Rcas_1154.
  Hydroxyproline <=> L-1-Pyrroline-3-hydroxy-5-carboxylate. Hydroxyproline + NADP+ <=> L-1-Pyrroline-3-hydroxy-5-carboxylate + NADPH + H+ (R03293, EC 1.5.1.2). Catalysed by pyrroline-5-carboxylate reductase: Rcas_1154.
  L-Proline <=> D-Proline (R01255, EC 5.1.1.4). Catalysed by proline racemase: Rcas_0234.
  alpha-D-Ribose 1-phosphate <=> D-Ribose 5-phosphate (R01057, EC 5.4.2.2). Catalysed by phosphomannomutase / phosphoglucomutase: Rcas_2720.
  UMP <=> UTP. UTP + H2O <=> UMP + Diphosphate (R00662, EC 3.6.1.-). Catalysed by nucleoside triphosphate pyrophosphatase: Rcas_2257.
  UMP <=> Uridine. UMP + H2O <=> Uridine + Orthophosphate (R00963, EC 3.1.3.5). Catalysed by 5'-nucleotidase / UDP-sugar diphosphatase: Rcas_1226.
  UMP <=> Uracil. UMP + Diphosphate <=> Uracil + 5-Phospho-alpha-D-ribose 1-diphosphate (R00966, EC 2.4.2.9). Catalysed by uracil phosphoribosyltransferase: Rcas_4070; pyrimidine operon attenuation protein / uracil phosphoribosyltransferase: Rcas_2433.
  Thiamin diphosphate <=> Thiamin monophosphate. Thiamin diphosphate + H2O <=> Thiamin monophosphate + Orthophosphate (R00615, EC 3.6.1.-). Catalysed by ribosome biogenesis GTPase / thiamine phosphate phosphatase: Rcas_2354.
  Thiamin diphosphate <=> Thiamin triphosphate. Thiamin diphosphate + ADP <=> Thiamin triphosphate + AMP (R11319, EC 2.7.4.3). Catalysed by adenylate kinase: Rcas_3396, Rcas_4005.
  Inositol 1-phosphate <=> myo-Inositol. Inositol 1-phosphate + H2O <=> myo-Inositol + Orthophosphate (R01185, EC 3.1.3.25). Catalysed by myo-inositol-1(or 4)-monophosphatase: Rcas_0054, Rcas_3994.
  5-Deoxy-D-glucuronate <=> 2-Deoxy-5-keto-D-gluconic acid (R08503, EC 5.3.1.30). Catalysed by 5-deoxy-glucuronate isomerase: Rcas_1254.
  Menaquinone <=> Menaquinol. Menaquinone + H+ + NADH <=> Menaquinol + NAD+ (R02964, EC 1.6.5.2). Catalysed by NAD(P)H dehydrogenase (quinone): Rcas_0643.
  2-Polyprenyl-6-methoxy-1,4-benzoquinone <=> 2-Polyprenyl-3-methyl-6-methoxy-1,4-benzoquinone. 2-Polyprenyl-6-methoxy-1,4-benzoquinone + S-Adenosyl-L-methionine <=> 2-Polyprenyl-3-methyl-6-methoxy-1,4-benzoquinone + S-Adenosyl-L-homocysteine (R08774). Catalysed by demethylmenaquinone methyltransferase / 2-methoxy-6-polyprenyl-1,4-benzoquinol methylase: Rcas_1295.
  meso-2,6-Diaminoheptanedioate <=> UDP-N-acetylmuramoyl-L-alanyl-gamma-D-glutamyl-meso-2,6-diaminopimelate. ATP + UDP-N-acetylmuramoyl-L-alanyl-D-glutamate + meso-2,6-Diaminoheptanedioate <=> ADP + Orthophosphate + UDP-N-acetylmuramoyl-L-alanyl-gamma-D-glutamyl-meso-2,6-diaminopimelate (R02788, EC 6.3.2.13). Catalysed by UDP-N-acetylmuramoyl-L-alanyl-D-glutamate--2,6-diaminopimelate ligase: Rcas_1233.
  UDP-N-acetylmuramoyl-L-alanyl-gamma-D-glutamyl-meso-2,6-diaminopimelate <=> UDP-N-acetylmuramoyl-L-alanyl-D-glutamyl-6-carboxy-L-lysyl-D-alanyl-D-alanine. ATP + UDP-N-acetylmuramoyl-L-alanyl-gamma-D-glutamyl-meso-2,6-diaminopimelate + D-Alanyl-D-alanine <=> ADP + Orthophosphate + UDP-N-acetylmuramoyl-L-alanyl-D-glutamyl-6-carboxy-L-lysyl-D-alanyl-D-alanine (R04617, EC 6.3.2.10). Catalysed by Alr-MurF fusion protein: Rcas_1898; UDP-N-acetylmuramoyl-tripeptide--D-alanyl-D-alanine ligase: Rcas_1100.
  UDP-N-acetylmuramoyl-L-alanyl-D-glutamyl-6-carboxy-L-lysyl-D-alanyl-D-alanine <=> Undecaprenyl-diphospho-N-acetylmuramoyl-L-alanyl-D-glutamyl-meso-2,6-diaminopimeloyl-D-alanyl-D-alanine. UDP-N-acetylmuramoyl-L-alanyl-D-glutamyl-6-carboxy-L-lysyl-D-alanyl-D-alanine + di-trans,poly-cis-Undecaprenyl phosphate <=> UMP + Undecaprenyl-diphospho-N-acetylmuramoyl-L-alanyl-D-glutamyl-meso-2,6-diaminopimeloyl-D-alanyl-D-alanine (R05630, EC 2.7.8.13). Catalysed by phospho-N-acetylmuramoyl-pentapeptide-transferase: Rcas_1099.
  Undecaprenyl-diphospho-N-acetylmuramoyl-L-alanyl-D-glutamyl-meso-2,6-diaminopimeloyl-D-alanyl-D-alanine <=> Undecaprenyl-diphospho-N-acetylmuramoyl-(N-acetylglucosamine)-L-alanyl-D-glutamyl-meso-2,6-diaminopimeloyl-D-alanyl-D-alanine. Undecaprenyl-diphospho-N-acetylmuramoyl-L-alanyl-D-glutamyl-meso-2,6-diaminopimeloyl-D-alanyl-D-alanine + UDP-N-acetyl-alpha-D-glucosamine <=> Undecaprenyl-diphospho-N-acetylmuramoyl-(N-acetylglucosamine)-L-alanyl-D-glutamyl-meso-2,6-diaminopimeloyl-D-alanyl-D-alanine + UDP (R05032, EC 2.4.1.227). Catalysed by UDP-N-acetylglucosamine--N-acetylmuramyl-(pentapeptide) pyrophosphoryl-undecaprenol N-acetylglucosamine transferase: Rcas_1095.
  Sucrose <=> D-Glucose + D-Fructose. Sucrose + H2O <=> D-Fructose + D-Glucose (R00801, EC 3.2.1.20). Catalysed by alpha-glucosidase: Rcas_3863, Rcas_4167.
  Cellobiose <=> D-Glucose. Cellobiose + H2O <=> 2 D-Glucose (R00306, EC 3.2.1.21). Catalysed by beta-glucosidase: Rcas_0919; beta-glucosidase: Rcas_0521, Rcas_1932.
  Cellulose <=> Cellodextrin. Cellulose + H2O <=> Cellulose + Cellodextrin (R11307, EC 3.2.1.4). Catalysed by endoglucanase: Rcas_0182.
  Cellodextrin <=> Cellobiose. Cellodextrin + (n-2) H2O <=> (n-2) D-Glucose + Cellobiose (R02887, EC 3.2.1.21). Catalysed by beta-glucosidase: Rcas_0919; beta-glucosidase: Rcas_0521, Rcas_1932.
  Cellodextrin <=> Cellobiose (R11308, EC 3.2.1.4). Catalysed by endoglucanase: Rcas_0182.
  beta-D-Glucoside <=> D-Glucose. beta-D-Glucoside + H2O <=> D-Glucose + ROH (R03527, EC 3.2.1.21). Catalysed by beta-glucosidase: Rcas_0919; beta-glucosidase: Rcas_0521, Rcas_1932.
  D-Glucuronolactone <=> D-Glucarate. D-Glucuronolactone + NAD+ + 2 H2O <=> D-Glucarate + NADH + H+ (R02957, EC 1.2.1.3). Catalysed by aldehyde dehydrogenase (NAD+): Rcas_0272.
  2,5-Dioxopentanoate <=> 2-Oxoglutarate. 2,5-Dioxopentanoate + NAD+ + H2O <=> 2-Oxoglutarate + NADH + H+ (R11768, EC 1.2.1.-). Catalysed by alpha-ketoglutaric semialdehyde dehydrogenase: Rcas_0041, Rcas_1222.
  L-Xylulose <=> L-Xylulose 1-phosphate. ATP + L-Xylulose <=> ADP + L-Xylulose 1-phosphate (R01902, EC 2.7.1.5). Catalysed by rhamnulokinase: Rcas_3453.
  L-Xylulose 1-phosphate <=> Glycolaldehyde. L-Xylulose 1-phosphate <=> Glycerone phosphate + Glycolaldehyde (R01785, EC 4.1.2.19). Catalysed by rhamnulose-1-phosphate aldolase: Rcas_2638.
  O-Succinyl-L-homoserine <=> 2-Oxobutanoate. O-Succinyl-L-homoserine + H2O <=> 2-Oxobutanoate + Succinate + Ammonia (R00999, EC 2.5.1.48). Catalysed by cystathionine gamma-synthase: Rcas_0823, Rcas_3473.
  O-Succinyl-L-homoserine <=> L-Homocysteine. O-Succinyl-L-homoserine + Hydrogen sulfide <=> L-Homocysteine + Succinate (R01288, EC 2.5.1.48). Catalysed by cystathionine gamma-synthase: Rcas_0823, Rcas_3473.
  Indole-3-acetaldehyde <=> Indole-3-acetate. Indole-3-acetaldehyde + NAD+ + H2O <=> Indole-3-acetate + NADH + H+ (R02678, EC 1.2.1.3). Catalysed by aldehyde dehydrogenase (NAD+): Rcas_0272.
  L-Tryptophan <=> Indolepyruvate. L-Tryptophan + H2O + Oxygen <=> Indolepyruvate + Ammonia + Hydrogen peroxide (R00677, EC 1.4.3.2). Catalysed by L-amino-acid oxidase: Rcas_1864.
  (Indol-3-yl)acetamide <=> Indole-3-acetate. (Indol-3-yl)acetamide + H2O <=> Indole-3-acetate + Ammonia (R03096, EC 3.5.1.4). Catalysed by amidase: Rcas_2860.
  L-Formylkynurenine <=> Formylanthranilate. L-Formylkynurenine + H2O <=> Formylanthranilate + L-Alanine (R03936, EC 3.7.1.3). Catalysed by kynureninase: Rcas_0822.
  Anthranilate <=> L-Kynurenine. L-Kynurenine + H2O <=> Anthranilate + L-Alanine (R00987, EC 3.7.1.3). Catalysed by kynureninase: Rcas_0822.
  Nicotinate D-ribonucleotide <=> Nicotinate. Nicotinate D-ribonucleotide + Diphosphate + ADP + Orthophosphate <=> Nicotinate + 5-Phospho-alpha-D-ribose 1-diphosphate + ATP + H2O + H+ (R01724, EC 6.3.4.21). Catalysed by nicotinate phosphoribosyltransferase: Rcas_1635.
  Nicotinate D-ribonucleotide <=> Nicotinate D-ribonucleoside. Nicotinate D-ribonucleotide + H2O <=> Nicotinate D-ribonucleoside + Orthophosphate (R03346, EC 3.1.3.5). Catalysed by 5'-nucleotidase / UDP-sugar diphosphatase: Rcas_1226.
  Nicotinate D-ribonucleoside <=> Nicotinate. Nicotinate D-ribonucleoside + Orthophosphate <=> Nicotinate + alpha-D-Ribose 1-phosphate + H+ (R02295, EC 2.4.2.1). Catalysed by purine-nucleoside phosphorylase: Rcas_1655.
  NAD+ <=> NADP+. ATP + NAD+ <=> ADP + NADP+ (R00104, EC 2.7.1.23). Catalysed by NAD+ kinase: Rcas_0932.
  NAD+ <=> Nicotinamide. NAD+ + Histone N6-acetyl-L-lysine + H2O <=> Nicotinamide + Histone-L-lysine + O-Acetyl-ADP-ribose + H+ (R10633, EC 2.3.1.286). Catalysed by NAD-dependent protein deacetylase/lipoamidase: Rcas_1593, Rcas_1594, Rcas_4163.
  NAD+ <=> Nicotinamide. NAD+ + Protein N6-acetyl-L-lysine + H2O <=> Nicotinamide + Protein lysine + O-Acetyl-ADP-ribose + H+ (R10634, EC 2.3.1.286). Catalysed by NAD-dependent protein deacetylase/lipoamidase: Rcas_1593, Rcas_1594, Rcas_4163.
  dGDP <=> dGTP. dGTP + Pyruvate <=> dGDP + Phosphoenolpyruvate (R01858, EC 2.7.1.40). Catalysed by pyruvate kinase: Rcas_1692.
  dGDP <=> dGMP. ATP + dGMP <=> ADP + dGDP (R02090, EC 2.7.4.8). Catalysed by guanylate kinase: Rcas_4286.
  dCDP <=> dCMP. ATP + dCMP <=> ADP + dCDP (R01665, EC 2.7.4.25). Catalysed by CMP/dCMP kinase: Rcas_0862.
  Links Enzyme N6-(lipoyl)lysine + 4-Methyl-2-oxopentanoate and [Dihydrolipoyllysine-residue (2-methylpropanoyl)transferase] S-(3-methylbutanoyl)dihydrolipoyllysine. 4-Methyl-2-oxopentanoate + Enzyme N6-(lipoyl)lysine <=> [Dihydrolipoyllysine-residue (2-methylpropanoyl)transferase] S-(3-methylbutanoyl)dihydrolipoyllysine + CO2 (R01702, EC 1.2.4.4). Catalysed by 2-oxoisovalerate dehydrogenase E1 component subunit alpha: Rcas_3063; 2-oxoisovalerate dehydrogenase E1 component subunit beta: Rcas_3062.
  L-Alanine <=> Pyruvate. L-Alanine + NAD+ + H2O <=> Pyruvate + Ammonia + NADH + H+ (R00396, EC 1.4.1.1). Catalysed by alanine dehydrogenase: Rcas_3772.
  L-Alanine <=> D-Alanine (R00401, EC 5.1.1.1). Catalysed by Alr-MurF fusion protein: Rcas_1898.
  2,3-Dihydroxytoluene <=> 2-Hydroxy-6-keto-2,4-heptadienoate. 2,3-Dihydroxytoluene + Oxygen <=> 2-Hydroxy-6-keto-2,4-heptadienoate (R04089, EC 1.13.11.2). Catalysed by catechol 2,3-dioxygenase: Rcas_2280.
  4-Guanidinobutanamide <=> 4-Guanidinobutanoate. 4-Guanidinobutanamide + H2O <=> 4-Guanidinobutanoate + Ammonia (R03180, EC 3.5.1.4). Catalysed by amidase: Rcas_2860.
  Indole <=> L-Tryptophan. L-Serine + Indole <=> L-Tryptophan + H2O (R00674, EC 4.2.1.20). Catalysed by tryptophan synthase alpha chain: Rcas_1948; tryptophan synthase beta chain: Rcas_2763; tryptophan synthase beta chain: Rcas_2159.
  Pyridoxal phosphate <=> Pyridoxamine phosphate. Pyridoxamine phosphate + H2O + Oxygen <=> Pyridoxal phosphate + Ammonia + Hydrogen peroxide (R00277, EC 1.4.3.5). Catalysed by pyridoxamine 5'-phosphate oxidase: Rcas_1067.
  D-Gluconic acid <=> D-Glucono-1,5-lactone. D-Glucono-1,5-lactone + H2O <=> D-Gluconic acid (R01519, EC 3.1.1.17). Catalysed by gluconolactonase: Rcas_2848.
  D-Glucono-1,5-lactone <=> beta-D-Glucose. beta-D-Glucose + NAD+ <=> D-Glucono-1,5-lactone + NADH + H+ (R01520, EC 1.1.1.47). Catalysed by glucose 1-dehydrogenase: Rcas_0483.
  D-Glucono-1,5-lactone <=> beta-D-Glucose. beta-D-Glucose + NADP+ <=> D-Glucono-1,5-lactone + NADPH + H+ (R01521, EC 1.1.1.47). Catalysed by glucose 1-dehydrogenase: Rcas_0483.
  D-Gluconic acid <=> 6-Phospho-D-gluconate. ATP + D-Gluconic acid <=> ADP + 6-Phospho-D-gluconate (R01737, EC 2.7.1.12). Catalysed by gluconokinase: Rcas_4273.
  2-Dehydro-3-deoxy-D-gluconate <=> (4S)-4,6-Dihydroxy-2,5-dioxohexanoate. 2-Dehydro-3-deoxy-D-gluconate + NAD+ <=> (4S)-4,6-Dihydroxy-2,5-dioxohexanoate + NADH + H+ (R01542, EC 1.1.1.127). Catalysed by 2-dehydro-3-deoxy-D-gluconate 5-dehydrogenase: Rcas_1253.
  O-Phospho-L-serine <=> L-Cysteine. O-Phospho-L-serine + Hydrogen sulfide <=> L-Cysteine + Orthophosphate (R07274, EC 2.5.1.47). Catalysed by cysteine synthase: Rcas_2657.
  Thiamine <=> 5-(2-Hydroxyethyl)-4-methylthiazole + 4-Amino-5-hydroxymethyl-2-methylpyrimidine. Thiamine + H2O <=> 4-Amino-5-hydroxymethyl-2-methylpyrimidine + 5-(2-Hydroxyethyl)-4-methylthiazole + H+ (R02133, EC 3.5.99.2). Catalysed by thiaminase (transcriptional activator TenA): Rcas_1431.
  4-Amino-5-aminomethyl-2-methylpyrimidine <=> 4-Amino-5-hydroxymethyl-2-methylpyrimidine. 4-Amino-5-aminomethyl-2-methylpyrimidine + H2O <=> 4-Amino-5-hydroxymethyl-2-methylpyrimidine + Ammonia (R09993, EC 3.5.99.2). Catalysed by thiaminase (transcriptional activator TenA): Rcas_1431.
  Tryptamine <=> Indole-3-acetaldehyde. Tryptamine + H2O + Oxygen <=> Indole-3-acetaldehyde + Ammonia + Hydrogen peroxide (R02173, EC 1.4.3.4). Catalysed by monoamine oxidase: Rcas_1963.
  Thymidine <=> dTMP. ATP + Thymidine <=> ADP + dTMP (R01567, EC 2.7.1.21). Catalysed by thymidine kinase: Rcas_1079.
  dTTP <=> dTMP. dTTP + H2O <=> dTMP + Diphosphate (R11323, EC 3.6.1.-). Catalysed by nucleoside triphosphate pyrophosphatase: Rcas_2257.
  Thymidine <=> dTMP. dTMP + H2O <=> Thymidine + Orthophosphate (R01569, EC 3.1.3.5). Catalysed by 5'-nucleotidase / UDP-sugar diphosphatase: Rcas_1226.
  3-Hydroxypimeloyl-CoA <=> 3-Oxopimeloyl-CoA. 3-Hydroxypimeloyl-CoA + NAD+ <=> 3-Oxopimeloyl-CoA + NADH + H+ (R05305, EC 1.1.1.35). Catalysed by 3-hydroxyacyl-CoA dehydrogenase: Rcas_1887.
  3-Oxopimeloyl-CoA <=> Glutaryl-CoA. 3-Oxopimeloyl-CoA + CoA <=> Glutaryl-CoA + Acetyl-CoA (R05586, EC 2.3.1.16). Catalysed by acetyl-CoA acyltransferase: Rcas_1886, Rcas_2480.
  Biotin <=> Biotinyl-5'-AMP. ATP + Biotin <=> Diphosphate + Biotinyl-5'-AMP (R01074, EC 6.3.4.15). Catalysed by BirA family transcriptional regulator, biotin operon repressor / biotin---[acetyl-CoA-carboxylase] ligase: Rcas_3659.
  Biotinyl-5'-AMP <=> Holo-[carboxylase]. Biotinyl-5'-AMP + Apo-[carboxylase] <=> AMP + Holo-[carboxylase] (R05145, EC 6.3.4.15). Catalysed by BirA family transcriptional regulator, biotin operon repressor / biotin---[acetyl-CoA-carboxylase] ligase: Rcas_3659.
  HCO3- <=> CO2. HCO3- + H+ <=> CO2 + H2O (R10092, EC 4.2.1.1). Catalysed by carbonic anhydrase: Rcas_1333.
  alpha-Maltose 1-phosphate <=> Amylose. alpha-Maltose 1-phosphate + Amylose(n) <=> Orthophosphate + Amylose(n+2) (R09994, EC 2.4.99.16). Catalysed by starch synthase (maltosyl-transferring): Rcas_0393.
  Starch <=> alpha-D-Glucose. Starch + H2O <=> D-Glucose + Starch (R01790, EC 3.2.1.3). Catalysed by glucoamylase: Rcas_2590.
  Starch <=> Dextrin. Starch <=> Dextrin + Maltose (R02112, EC 3.2.1.1, 3.2.1.133). Catalysed by alpha-amylase: Rcas_4246; cyclomaltodextrinase / maltogenic alpha-amylase / neopullulanase: Rcas_1998.
  Cyclomaltodextrin <=> Maltodextrin. Cyclomaltodextrin + H2O <=> Maltodextrin (R03122, EC 3.2.1.54). Catalysed by cyclomaltodextrinase / maltogenic alpha-amylase / neopullulanase: Rcas_1998.
  Maltodextrin <=> Maltose. Maltodextrin + H2O <=> Maltose (R11262, EC 3.2.1.1, 3.2.1.133). Catalysed by alpha-amylase: Rcas_4246; cyclomaltodextrinase / maltogenic alpha-amylase / neopullulanase: Rcas_1998.
  Maltose <=> D-Glucose. Maltose + H2O <=> 2 D-Glucose (R00028, EC 3.2.1.20). Catalysed by alpha-glucosidase: Rcas_3863, Rcas_4167.
  Maltose <=> D-Glucose. Amylose + n D-Glucose <=> n Maltose (R05196, EC 2.4.1.25). Catalysed by 4-alpha-glucanotransferase: Rcas_2645, Rcas_2968.
  S-Adenosyl-L-homocysteine <=> S-Inosyl-L-homocysteine. S-Adenosyl-L-homocysteine + H2O <=> S-Inosyl-L-homocysteine + Ammonia (R00193, EC 3.5.4.28). Catalysed by 5-methylthioadenosine/S-adenosylhomocysteine deaminase: Rcas_4181.
  7,8-Dihydrobiopterin <=> Biopterin. 7,8-Dihydrobiopterin + NADP+ <=> Biopterin + NADPH + H+ (R12644, EC 1.5.1.33). Catalysed by pteridine reductase: Rcas_3869.
  Tetrahydrobiopterin <=> Biopterin. Tetrahydrobiopterin + 2 NADP+ <=> Biopterin + 2 NADPH + 2 H+ (R01812, EC 1.5.1.33). Catalysed by pteridine reductase: Rcas_3869.
  4a-Hydroxytetrahydrobiopterin <=> Dihydrobiopterin. 4a-Hydroxytetrahydrobiopterin <=> Dihydrobiopterin + H2O (R04734, EC 4.2.1.96). Catalysed by 4a-hydroxytetrahydrobiopterin dehydratase: Rcas_0396, Rcas_4347.
  Tetrahydrobiopterin <=> 7,8-Dihydrobiopterin. Tetrahydrobiopterin + NADP+ <=> 7,8-Dihydrobiopterin + NADPH + H+ (R11765, EC 1.5.1.33). Catalysed by pteridine reductase: Rcas_3869.
  O-Acetyl-L-serine <=> S-Sulfo-L-cysteine. O-Acetyl-L-serine + Thiosulfate <=> S-Sulfo-L-cysteine + Acetate (R03132, EC 2.5.1.144). Catalysed by S-sulfo-L-cysteine synthase (O-acetyl-L-serine-dependent): Rcas_0315.
  Naringenin 7-O-beta-D-glucoside <=> Naringin. Naringin + H2O <=> Naringenin 7-O-beta-D-glucoside + beta-L-Rhamnose (R13064, EC 3.2.1.40). Catalysed by alpha-L-rhamnosidase: Rcas_1874.
  Naringenin <=> Naringenin 7-O-beta-D-glucoside. Naringenin 7-O-beta-D-glucoside + H2O <=> Naringenin + beta-D-Glucose (R13081, EC 3.2.1.21). Catalysed by beta-glucosidase: Rcas_0919; beta-glucosidase: Rcas_0521, Rcas_1932.
  Tyramine <=> 4-Hydroxyphenylacetaldehyde. Tyramine + H2O + Oxygen <=> 4-Hydroxyphenylacetaldehyde + Ammonia + Hydrogen peroxide (R02382, EC 1.4.3.4). Catalysed by monoamine oxidase: Rcas_1963.
  (S)-4-Hydroxymandelonitrile <=> Dhurrin. Dhurrin + H2O <=> (S)-4-Hydroxymandelonitrile + beta-D-Glucose (R10035, EC 3.2.1.21). Catalysed by beta-glucosidase: Rcas_0919; beta-glucosidase: Rcas_0521, Rcas_1932.
  Sphinganine 1-phosphate <=> Ethanolamine phosphate. Sphinganine 1-phosphate <=> Ethanolamine phosphate + Hexadecanal (R02464, EC 4.1.2.27). Catalysed by sphinganine-1-phosphate aldolase: Rcas_1867, Rcas_2190.
  Dimethylamine <=> Methylamine. Dimethylamine + H2O + Electron-transferring flavoprotein <=> Methylamine + Formaldehyde + Reduced electron-transferring flavoprotein (R01588, EC 1.5.8.1). Catalysed by dimethylamine/trimethylamine dehydrogenase: Rcas_1934.
  Trimethylamine <=> Dimethylamine. Trimethylamine + H2O + Electron-transferring flavoprotein <=> Dimethylamine + Formaldehyde + Reduced electron-transferring flavoprotein (R02511, EC 1.5.8.2). Catalysed by dimethylamine/trimethylamine dehydrogenase: Rcas_1934.
  Methyl acetate <=> Acetate. Methyl acetate + H2O <=> Acetate + Methanol (R10705, EC 3.1.1.114). Catalysed by methyl acetate hydrolase: Rcas_2556.
  Molybdoenzyme molybdenum cofactor <=> Guanylyl molybdenum cofactor. Molybdoenzyme molybdenum cofactor + GTP <=> Guanylyl molybdenum cofactor + Diphosphate (R11581, EC 2.7.7.77). Catalysed by molybdenum cofactor guanylyltransferase: Rcas_0260.
  Dopamine <=> 3,4-Dihydroxyphenylacetaldehyde. Dopamine + H2O + Oxygen <=> 3,4-Dihydroxyphenylacetaldehyde + Ammonia + Hydrogen peroxide (R04300, EC 1.4.3.4). Catalysed by monoamine oxidase: Rcas_1963.
  Dopamine <=> 3-Methoxytyramine. S-Adenosyl-L-methionine + Dopamine <=> S-Adenosyl-L-homocysteine + 3-Methoxytyramine (R04301, EC 2.1.1.6). Catalysed by catechol O-methyltransferase: Rcas_1933.
  3-Methoxytyramine <=> 3-Methoxy-4-hydroxyphenylacetaldehyde. 3-Methoxytyramine + H2O + Oxygen <=> 3-Methoxy-4-hydroxyphenylacetaldehyde + Hydrogen peroxide + Ammonia (R04890, EC 1.4.3.4). Catalysed by monoamine oxidase: Rcas_1963.
  Homovanillate <=> 3,4-Dihydroxyphenylacetate. S-Adenosyl-L-methionine + 3,4-Dihydroxyphenylacetate <=> S-Adenosyl-L-homocysteine + Homovanillate (R03304, EC 2.1.1.6). Catalysed by catechol O-methyltransferase: Rcas_1933.
  Propanoate <=> Propanoyl-CoA. ATP + Propanoate + CoA <=> ADP + Orthophosphate + Propanoyl-CoA (R00920, EC 6.2.1.13). Catalysed by acetate---CoA ligase (ADP-forming): Rcas_0076.
  Propanoate <=> Propanoyl-CoA. ATP + Propanoate + CoA <=> AMP + Diphosphate + Propanoyl-CoA (R00925, EC 6.2.1.1). Catalysed by acetyl-CoA synthetase: Rcas_3934, Rcas_3935.
  D-Tagatose 6-phosphate <=> D-Tagatose 1,6-bisphosphate. D-Tagatose 6-phosphate + ATP <=> D-Tagatose 1,6-bisphosphate + ADP (R03236, EC 2.7.1.11). Catalysed by 6-phosphofructokinase 1: Rcas_1875; ATP-dependent phosphofructokinase / diphosphate-dependent phosphofructokinase: Rcas_2513, Rcas_2515.
  D-Tagatose 1,6-bisphosphate <=> D-Glyceraldehyde 3-phosphate. D-Tagatose 1,6-bisphosphate <=> Glycerone phosphate + D-Glyceraldehyde 3-phosphate (R01069, EC 4.1.2.40). Catalysed by tagatose 1,6-diphosphate aldolase: Rcas_2514.
  D-Tagatose 6-phosphate <=> D-Tagatose 1,6-bisphosphate. CTP + D-Tagatose 6-phosphate <=> CDP + D-Tagatose 1,6-bisphosphate (R03237, EC 2.7.1.11). Catalysed by 6-phosphofructokinase 1: Rcas_1875.
  D-Tagatose 6-phosphate <=> D-Tagatose 1,6-bisphosphate. UTP + D-Tagatose 6-phosphate <=> UDP + D-Tagatose 1,6-bisphosphate (R03238, EC 2.7.1.11). Catalysed by 6-phosphofructokinase 1: Rcas_1875.
  D-Tagatose 6-phosphate <=> D-Tagatose 1,6-bisphosphate. ITP + D-Tagatose 6-phosphate <=> IDP + D-Tagatose 1,6-bisphosphate (R03239, EC 2.7.1.11). Catalysed by 6-phosphofructokinase 1: Rcas_1875.
  myo-Inositol 4-phosphate <=> myo-Inositol. myo-Inositol 4-phosphate + H2O <=> myo-Inositol + Orthophosphate (R01186, EC 3.1.3.25). Catalysed by myo-inositol-1(or 4)-monophosphatase: Rcas_0054, Rcas_3994.
  Glycerone <=> Glycerone phosphate. Phosphoenolpyruvate + Glycerone <=> Pyruvate + Glycerone phosphate (R01012, EC 2.7.1.121). Catalysed by phosphoenolpyruvate---glycerone phosphotransferase subunit DhaK: Rcas_2044, Rcas_4109; phosphoenolpyruvate---glycerone phosphotransferase subunit DhaL: Rcas_2045, Rcas_4110; phosphoenolpyruvate---glycerone phosphotransferase subunit DhaM: Rcas_4114.
  Agmatine <=> N-Carbamoylputrescine. Agmatine + H2O <=> N-Carbamoylputrescine + Ammonia (R01416, EC 3.5.3.12). Catalysed by agmatine deiminase: Rcas_1823.
  N-Carbamoylputrescine <=> Putrescine. N-Carbamoylputrescine + H2O <=> Putrescine + CO2 + Ammonia (R01152, EC 3.5.1.53). Catalysed by N-carbamoylputrescine amidase: Rcas_1822.
  4-Aminobutyraldehyde <=> 4-Aminobutanoate. 4-Aminobutyraldehyde + NADP+ + H2O <=> 4-Aminobutanoate + NADPH + H+ (R01986, EC 1.2.1.3). Catalysed by aldehyde dehydrogenase (NAD+): Rcas_0272.
  4-Aminobutyraldehyde <=> 4-Aminobutanoate. 4-Aminobutyraldehyde + NAD+ + H2O <=> 4-Aminobutanoate + NADH + H+ (R02549, EC 1.2.1.3). Catalysed by aldehyde dehydrogenase (NAD+): Rcas_0272.
  Putrescine <=> 4-Aminobutyraldehyde. Putrescine + Pyruvate <=> 4-Aminobutyraldehyde + L-Alanine (R08714, EC 2.6.1.113). Catalysed by putrescine---pyruvate transaminase: Rcas_1032.
  L-Noradrenaline <=> 3,4-Dihydroxymandelaldehyde. L-Noradrenaline + H2O + Oxygen <=> 3,4-Dihydroxymandelaldehyde + Ammonia + Hydrogen peroxide (R02532, EC 1.4.3.4). Catalysed by monoamine oxidase: Rcas_1963.
  3,4-Dihydroxymandelaldehyde <=> L-Adrenaline. L-Adrenaline + H2O + Oxygen <=> 3,4-Dihydroxymandelaldehyde + Methylamine + Hydrogen peroxide (R02919, EC 1.4.3.4). Catalysed by monoamine oxidase: Rcas_1963.
  L-Adrenaline <=> L-Metanephrine. S-Adenosyl-L-methionine + L-Adrenaline <=> S-Adenosyl-L-homocysteine + L-Metanephrine (R02920, EC 2.1.1.6). Catalysed by catechol O-methyltransferase: Rcas_1933.
  L-Metanephrine <=> 3-Methoxy-4-hydroxyphenylglycolaldehyde. L-Metanephrine + H2O + Oxygen <=> 3-Methoxy-4-hydroxyphenylglycolaldehyde + Hydrogen peroxide + Methylamine (R04894, EC 1.4.3.4). Catalysed by monoamine oxidase: Rcas_1963.
  3,4-Dihydroxymandelaldehyde <=> 3,4-Dihydroxyphenylethyleneglycol. 3,4-Dihydroxyphenylethyleneglycol + NAD+ <=> 3,4-Dihydroxymandelaldehyde + NADH + H+ (R04880, EC 1.1.1.1). Catalysed by alcohol dehydrogenase, propanol-preferring: Rcas_4434.
  3,4-Dihydroxyphenylethyleneglycol <=> 3-Methoxy-4-hydroxyphenylethyleneglycol. S-Adenosyl-L-methionine + 3,4-Dihydroxyphenylethyleneglycol <=> S-Adenosyl-L-homocysteine + 3-Methoxy-4-hydroxyphenylethyleneglycol (R04881, EC 2.1.1.6). Catalysed by catechol O-methyltransferase: Rcas_1933.
  3,4-Dihydroxymandelate <=> 3-Methoxy-4-hydroxymandelate. S-Adenosyl-L-methionine + 3,4-Dihydroxymandelate <=> S-Adenosyl-L-homocysteine + 3-Methoxy-4-hydroxymandelate (R04887, EC 2.1.1.6). Catalysed by catechol O-methyltransferase: Rcas_1933.
  L-Noradrenaline <=> L-Normetanephrine. S-Adenosyl-L-methionine + L-Noradrenaline <=> S-Adenosyl-L-homocysteine + L-Normetanephrine (R02534, EC 2.1.1.6). Catalysed by catechol O-methyltransferase: Rcas_1933.
  L-Normetanephrine <=> 3-Methoxy-4-hydroxyphenylglycolaldehyde. L-Normetanephrine + H2O + Oxygen <=> 3-Methoxy-4-hydroxyphenylglycolaldehyde + Ammonia + Hydrogen peroxide (R04893, EC 1.4.3.4). Catalysed by monoamine oxidase: Rcas_1963.
  N-Methylhydantoin <=> N-Carbamoylsarcosine. ATP + N-Methylhydantoin + 2 H2O <=> ADP + Orthophosphate + N-Carbamoylsarcosine (R03187, EC 3.5.2.14). Catalysed by N-methylhydantoinase A: Rcas_3493, Rcas_4426; N-methylhydantoinase B: Rcas_1968, Rcas_3492.
  L-Glutamate 5-semialdehyde <=> L-Glutamate. L-Glutamate 5-semialdehyde + NAD+ + H2O <=> L-Glutamate + NADH + H+ (R00245, EC 1.2.1.88). Catalysed by 1-pyrroline-5-carboxylate dehydrogenase: Rcas_2305.
  3'-Phosphoadenylyl sulfate <=> Adenylyl sulfate. 3'-Phosphoadenylyl sulfate + H2O <=> Adenylyl sulfate + Orthophosphate (R00508, EC 3.1.3.7). Catalysed by bifunctional oligoribonuclease and PAP phosphatase NrnA: Rcas_1129.
  Arabinan <=> L-Arabinose. Arabinan + H2O <=> Arabinan + L-Arabinose (R01762, EC 3.2.1.55). Catalysed by alpha-L-arabinofuranosidase: Rcas_0598.
  Lactose <=> alpha-D-Glucose + D-Galactose. Lactose + H2O <=> alpha-D-Glucose + D-Galactose (R01678, EC 3.2.1.23). Catalysed by beta-galactosidase: Rcas_2493.
  Raffinose <=> Sucrose. Raffinose + H2O <=> D-Galactose + Sucrose (R01103, EC 3.2.1.22). Catalysed by alpha-galactosidase: Rcas_1884; alpha-galactosidase: Rcas_3563, Rcas_3567.
  Melibiose <=> D-Glucose. Melibiose + H2O <=> D-Galactose + D-Glucose (R01101, EC 3.2.1.22). Catalysed by alpha-galactosidase: Rcas_1884; alpha-galactosidase: Rcas_3563, Rcas_3567.
  D-Gal alpha 1->6D-Gal alpha 1->6D-Glucose <=> D-Galactose. D-Gal alpha 1->6D-Gal alpha 1->6D-Glucose + H2O <=> D-Galactose + Melibiose (R05549, EC 3.2.1.22). Catalysed by alpha-galactosidase: Rcas_1884; alpha-galactosidase: Rcas_3563, Rcas_3567.
  Raffinose <=> Stachyose. Stachyose + H2O <=> Raffinose + D-Galactose (R03634, EC 3.2.1.22). Catalysed by alpha-galactosidase: Rcas_1884; alpha-galactosidase: Rcas_3563, Rcas_3567.
  sn-Glycerol 3-phosphate <=> Glycerone phosphate. sn-Glycerol 3-phosphate + FAD <=> Glycerone phosphate + FADH2 (R00848, EC 1.1.5.3). Catalysed by glycerol-3-phosphate dehydrogenase: Rcas_4111; glycerol-3-phosphate dehydrogenase subunit B: Rcas_4112; glycerol-3-phosphate dehydrogenase subunit C: Rcas_4113.
  sn-Glycerol 3-phosphate <=> 1-Acyl-sn-glycerol 3-phosphate. Acyl phosphate + sn-Glycerol 3-phosphate <=> 1-Acyl-sn-glycerol 3-phosphate + Orthophosphate (R12241, EC 2.3.1.275). Catalysed by acyl phosphate:glycerol-3-phosphate acyltransferase: Rcas_1072.
  1,2-Diacyl-sn-glycerol <=> Phosphatidate. ATP + 1,2-Diacyl-sn-glycerol <=> ADP + Phosphatidate (R02240, EC 2.7.1.107). Catalysed by diacylglycerol kinase (ATP): Rcas_4282.
  1,2-Diacyl-sn-glycerol <=> 3-D-Glucosyl-1,2-diacylglycerol. UDP-glucose + 1,2-Diacyl-sn-glycerol <=> UDP + 3-D-Glucosyl-1,2-diacylglycerol (R02689, EC 2.4.1.315). Catalysed by processive 1,2-diacylglycerol beta-glucosyltransferase: Rcas_2476.
  3-D-Glucosyl-1,2-diacylglycerol <=> Diglucosyldiacylglycerol. 3-D-Glucosyl-1,2-diacylglycerol + UDP-glucose <=> Diglucosyldiacylglycerol + UDP (R04377, EC 2.4.1.315). Catalysed by processive 1,2-diacylglycerol beta-glucosyltransferase: Rcas_2476.
  Lactosylceramide <=> Globotriaosylceramide. H2O + Globotriaosylceramide <=> D-Galactose + Lactosylceramide (R05961, EC 3.2.1.22). Catalysed by alpha-galactosidase: Rcas_1884; alpha-galactosidase: Rcas_3563, Rcas_3567.
  4-(4-Deoxy-alpha-D-gluc-4-enuronosyl)-D-galacturonate <=> 5-Dehydro-4-deoxy-D-glucuronate. 4-(4-Deoxy-alpha-D-gluc-4-enuronosyl)-D-galacturonate <=> 2 5-Dehydro-4-deoxy-D-glucuronate (R04382, EC 4.2.2.6). Catalysed by oligogalacturonide lyase: Rcas_2370, Rcas_2448.

This pathway is Metabolic pathways - Roseiflexus castenholzii.
KEGG pathway rca01100
